Metabolic pathways - Mycobacterium sp. JS623 (part 10 of 10)
KEGG pathway msa01100
Organism: Mycobacterium sp. JS623 (Prokaryotes > Bacteria > Actinomycetota > Mycobacterium)
Derived from the reference map by orthology, which does not show that the pathway is active here.

Further reactions:
- Nicotinamide D-ribonucleotide <=> Nicotinate D-ribonucleotide. Nicotinamide D-ribonucleotide + H2O <=> Nicotinate D-ribonucleotide + Ammonia (R02322, EC 3.5.1.42). Catalysed by nicotinamide-nucleotide amidase: Mycsm_02527.
- Deoxycytidine <=> Deoxyuridine. Deoxycytidine + H2O <=> Deoxyuridine + Ammonia (R02485, EC 3.5.4.5). Catalysed by cytidine deaminase: Mycsm_01206.
- Deoxyuridine <=> dUMP. dUMP + H2O <=> Deoxyuridine + Orthophosphate (R02102, EC 3.1.3.5). Catalysed by 5'-nucleotidase: Mycsm_02336.
- Deoxyuridine <=> Uracil. Deoxyuridine + Orthophosphate <=> Uracil + 2-Deoxy-D-ribose 1-phosphate (R02484, EC 2.4.2.4, 2.4.2.1). Catalysed by thymidine phosphorylase: Mycsm_01208; purine-nucleoside phosphorylase: Mycsm_01282.
- (R)-S-Lactoylglutathione <=> Methylglyoxal. (R)-S-Lactoylglutathione <=> Glutathione + Methylglyoxal (R02530, EC 4.4.1.5). Catalysed by lactoylglutathione lyase: Mycsm_06050.
- beta-D-Fructose 6-phosphate <=> alpha-D-Glucose 6-phosphate. alpha-D-Glucose 6-phosphate <=> beta-D-Fructose 6-phosphate (R02740, EC 5.3.1.9). Catalysed by glucose-6-phosphate isomerase: Mycsm_05296.
- 2-Deoxy-D-ribose 5-phosphate <=> D-Glyceraldehyde 3-phosphate. 2-Deoxy-D-ribose 5-phosphate <=> D-Glyceraldehyde 3-phosphate + Acetaldehyde (R01066, EC 4.1.2.4). Catalysed by deoxyribose-phosphate aldolase: Mycsm_00533.
- 2-Deoxy-D-ribose 5-phosphate <=> Deoxyribose. 2-Deoxy-D-ribose 5-phosphate + ADP <=> Deoxyribose + ATP (R02750, EC 2.7.1.15). Catalysed by ribokinase: Mycsm_04196.
- 3-Oxoacyl-[acyl-carrier protein] <=> (3R)-3-Hydroxyacyl-[acyl-carrier protein]. (3R)-3-Hydroxyacyl-[acyl-carrier protein] + NADP+ <=> 3-Oxoacyl-[acyl-carrier protein] + NADPH + H+ (R02767, EC 1.1.1.100). Catalysed by 3-oxoacyl-[acyl-carrier protein] reductase: Mycsm_00197, Mycsm_00780, Mycsm_00816, Mycsm_01601, Mycsm_02092, Mycsm_02109, Mycsm_04010, Mycsm_04166, Mycsm_04531, Mycsm_04552, Mycsm_04648, Mycsm_05052, Mycsm_05104, Mycsm_05822, Mycsm_06301.
- UDP-N-acetylmuramoyl-L-alanine <=> UDP-N-acetylmuramoyl-L-alanyl-D-glutamate. ATP + UDP-N-acetylmuramoyl-L-alanine + D-Glutamate <=> ADP + Orthophosphate + UDP-N-acetylmuramoyl-L-alanyl-D-glutamate (R02783, EC 6.3.2.9). Catalysed by UDP-N-acetylmuramoylalanine--D-glutamate ligase: Mycsm_03863.
- UDP-N-acetylmuramoyl-L-alanyl-gamma-D-glutamyl-L-lysine <=> UDPMurNAc(oyl-L-Ala-D-gamma-Glu-L-Lys-D-Ala-D-Ala). ATP + UDP-N-acetylmuramoyl-L-alanyl-gamma-D-glutamyl-L-lysine + D-Alanyl-D-alanine <=> ADP + Orthophosphate + UDPMurNAc(oyl-L-Ala-D-gamma-Glu-L-Lys-D-Ala-D-Ala) (R04573, EC 6.3.2.10). Catalysed by UDP-N-acetylmuramoyl-tripeptide--D-alanyl-D-alanine ligase: Mycsm_03865.
- UDPMurNAc(oyl-L-Ala-D-gamma-Glu-L-Lys-D-Ala-D-Ala) <=> MurAc(oyl-L-Ala-D-gamma-Glu-L-Lys-D-Ala-D-Ala)-diphospho-undecaprenol. UDPMurNAc(oyl-L-Ala-D-gamma-Glu-L-Lys-D-Ala-D-Ala) + di-trans,poly-cis-Undecaprenyl phosphate <=> UMP + MurAc(oyl-L-Ala-D-gamma-Glu-L-Lys-D-Ala-D-Ala)-diphospho-undecaprenol (R05629, EC 2.7.8.13). Catalysed by phospho-N-acetylmuramoyl-pentapeptide-transferase: Mycsm_03864.
- MurAc(oyl-L-Ala-D-gamma-Glu-L-Lys-D-Ala-D-Ala)-diphospho-undecaprenol <=> Undecaprenyl-diphospho-N-acetylmuramoyl-(N-acetylglucosamine)-L-alanyl-gamma-D-glutamyl-L-lysyl-D-alanyl-D-alanine. MurAc(oyl-L-Ala-D-gamma-Glu-L-Lys-D-Ala-D-Ala)-diphospho-undecaprenol + UDP-N-acetyl-alpha-D-glucosamine <=> Undecaprenyl-diphospho-N-acetylmuramoyl-(N-acetylglucosamine)-L-alanyl-gamma-D-glutamyl-L-lysyl-D-alanyl-D-alanine + UDP (R05662, EC 2.4.1.227). Catalysed by UDP-N-acetylglucosamine--N-acetylmuramyl-(pentapeptide) pyrophosphoryl-undecaprenol N-acetylglucosamine transferase: Mycsm_03861.
- Undecaprenyl-diphospho-N-acetylmuramoyl-(N-acetylglucosamine)-L-alanyl-gamma-D-glutamyl-L-lysyl-D-alanyl-D-alanine <=> Undecaprenyl-diphospho-N-acetylmuramoyl-(N-acetylglucosamine)-L-alanyl-D-isoglutaminyl-L-lysyl-D-alanyl-D-alanine. ATP + Undecaprenyl-diphospho-N-acetylmuramoyl-(N-acetylglucosamine)-L-alanyl-gamma-D-glutamyl-L-lysyl-D-alanyl-D-alanine + Ammonia <=> ADP + Orthophosphate + Undecaprenyl-diphospho-N-acetylmuramoyl-(N-acetylglucosamine)-L-alanyl-D-isoglutaminyl-L-lysyl-D-alanyl-D-alanine (R05030, EC 6.3.5.13). Catalysed by lipid II isoglutaminyl synthase (glutamine-hydrolysing): Mycsm_06057; lipid II isoglutaminyl synthase (glutamine-hydrolysing): Mycsm_06056.
- XTP <=> Xanthosine 5'-phosphate. XTP + H2O <=> Xanthosine 5'-phosphate + Diphosphate (R02720, EC 3.6.1.66). Catalysed by XTP/dITP diphosphohydrolase: Mycsm_04612.
- 5-Hydroxyindoleacetaldehyde <=> Serotonin. Serotonin + H2O + Oxygen <=> 5-Hydroxyindoleacetaldehyde + Ammonia + Hydrogen peroxide (R02908, EC 1.4.3.4). Catalysed by monoamine oxidase: Mycsm_01520, Mycsm_05788, Mycsm_06308.
- Pantetheine <=> Pantetheine 4'-phosphate. ATP + Pantetheine <=> ADP + Pantetheine 4'-phosphate (R02971, EC 2.7.1.33). Catalysed by type I pantothenate kinase: Mycsm_05069; type III pantothenate kinase: Mycsm_05915.
- UDP-N-acetylmuramoyl-L-alanine <=> UDP-N-acetylmuramate. ATP + UDP-N-acetylmuramate + L-Alanine <=> ADP + Orthophosphate + UDP-N-acetylmuramoyl-L-alanine (R03193, EC 6.3.2.8). Catalysed by UDP-N-acetylmuramate--alanine ligase: Mycsm_03860.
- O-Acetyl-L-homoserine <=> L-Cystathionine. O-Acetyl-L-homoserine + L-Cysteine <=> L-Cystathionine + Acetate (R03217, EC 2.5.1.48). Catalysed by cystathionine gamma-synthase: Mycsm_05082.
- 4-Trimethylammoniobutanal <=> 4-Trimethylammoniobutanoate. 4-Trimethylammoniobutanal + NAD+ + H2O <=> 4-Trimethylammoniobutanoate + NADH + H+ (R03283, EC 1.2.1.3). Catalysed by aldehyde dehydrogenase (NAD+): Mycsm_00051, Mycsm_00174, Mycsm_02123, Mycsm_02326, Mycsm_03185, Mycsm_04464, Mycsm_04699, Mycsm_05371, Mycsm_05677.
- 3-(2,3-Dihydroxyphenyl)propanoate <=> 2-Hydroxy-6-oxonona-2,4-diene-1,9-dioate. 3-(2,3-Dihydroxyphenyl)propanoate + Oxygen <=> 2-Hydroxy-6-oxonona-2,4-diene-1,9-dioate (R04376, EC 1.13.11.16). Catalysed by 2,3-dihydroxyphenylpropionate 1,2-dioxygenase: Mycsm_01986, Mycsm_04568.
- 2-Carboxy-2,5-dihydro-5-oxofuran-2-acetate <=> 2-Oxo-2,3-dihydrofuran-5-acetate. 2-Carboxy-2,5-dihydro-5-oxofuran-2-acetate <=> 2-Oxo-2,3-dihydrofuran-5-acetate + CO2 (R03470, EC 4.1.1.44). Catalysed by 4-carboxymuconolactone decarboxylase: Mycsm_01132, Mycsm_04521, Mycsm_04534, Mycsm_05674, Mycsm_05954.
- Carbamate <=> Carbamoyl phosphate. ATP + Carbamate <=> ADP + Carbamoyl phosphate (R01395, EC 6.3.5.5). Catalysed by carbamoyl-phosphate synthase large subunit: Mycsm_02820; carbamoyl-phosphate synthase small subunit: Mycsm_02819.
- D-Allose 6-phosphate <=> D-Allulose 6-phosphate (R09030, EC 5.3.1.6). Catalysed by ribose 5-phosphate isomerase B: Mycsm_04271.
- L-Selenocysteine <=> L-Alanine + Hydrogen selenide. L-Selenocysteine + Reduced acceptor <=> Hydrogen selenide + L-Alanine + Acceptor (R03599, EC 4.4.1.16). Catalysed by cysteine desulfurase / selenocysteine lyase: Mycsm_02885.
- Aminoacetone <=> Methylglyoxal. Aminoacetone + H2O + Oxygen <=> Methylglyoxal + Ammonia + Hydrogen peroxide (R02529, EC 1.4.3.21, 1.4.3.4). Catalysed by monoamine oxidase: Mycsm_01520, Mycsm_05788, Mycsm_06308; primary-amine oxidase: Mycsm_02367, Mycsm_03689, Mycsm_05412.
- Phylloquinone <=> Phylloquinol. Phylloquinone + NADH + H+ <=> Phylloquinol + NAD+ (R03816, EC 1.6.5.2). Catalysed by NAD(P)H dehydrogenase (quinone): Mycsm_02245, Mycsm_03782; NAD(P)H dehydrogenase (quinone): Mycsm_01139, Mycsm_01853, Mycsm_06601.
- Glutaminyl-tRNA <=> L-Glutamyl-tRNA(Gln). Glutaminyl-tRNA + L-Glutamate + Orthophosphate + ADP <=> L-Glutamyl-tRNA(Gln) + L-Glutamine + ATP + H2O (R03905, EC 6.3.5.7). Catalysed by aspartyl-tRNA(Asn)/glutamyl-tRNA(Gln) amidotransferase subunit A: Mycsm_02230; aspartyl-tRNA(Asn)/glutamyl-tRNA(Gln) amidotransferase subunit B: Mycsm_02236; aspartyl-tRNA(Asn)/glutamyl-tRNA(Gln) amidotransferase subunit C: Mycsm_02229.
- 2-Hydroxyglutarate <=> 2-Hydroxyglutaryl-CoA. Acetyl-CoA + 2-Hydroxyglutarate <=> Acetate + 2-Hydroxyglutaryl-CoA (R04000, EC 2.8.3.12). Catalysed by glutaconate CoA-transferase, subunit A: Mycsm_01884, Mycsm_01972; glutaconate CoA-transferase, subunit B: Mycsm_01885, Mycsm_01973.
- 3-Hydroxyisovaleryl-CoA <=> 3-Methylcrotonyl-CoA. 3-Hydroxyisovaleryl-CoA <=> 3-Methylcrotonyl-CoA + H2O (R04137, EC 4.2.1.17). Catalysed by enoyl-CoA hydratase: Mycsm_02194, Mycsm_02894, Mycsm_04385, Mycsm_05094; 3-hydroxyacyl-CoA dehydrogenase / enoyl-CoA hydratase / 3-hydroxybutyryl-CoA epimerase: Mycsm_05491.
- alpha-D-Galactosyl-(1->4)-beta-D-galactosyl-(1->4)-beta-D-glucosyl-(1<->1)-ceramide <=> Lactosylceramide. alpha-D-Galactosyl-(1->4)-beta-D-galactosyl-(1->4)-beta-D-glucosyl-(1<->1)-ceramide + H2O <=> D-Galactose + Lactosylceramide (R03618, EC 3.2.1.22). Catalysed by alpha-galactosidase: Mycsm_05489.
- (2S,3S)-3-Hydroxy-2-methylbutanoyl-CoA <=> 2-Methylacetoacetyl-CoA. (2S,3S)-3-Hydroxy-2-methylbutanoyl-CoA + NAD+ <=> 2-Methylacetoacetyl-CoA + NADH + H+ (R04203, EC 1.1.1.35). Catalysed by 3-hydroxyacyl-CoA dehydrogenase / enoyl-CoA hydratase / 3-hydroxybutyryl-CoA epimerase: Mycsm_05491.
- (2S,3S)-3-Hydroxy-2-methylbutanoyl-CoA <=> 2-Methylbut-2-enoyl-CoA. (2S,3S)-3-Hydroxy-2-methylbutanoyl-CoA <=> 2-Methylbut-2-enoyl-CoA + H2O (R04204, EC 4.2.1.17). Catalysed by enoyl-CoA hydratase: Mycsm_02194, Mycsm_02894, Mycsm_04385, Mycsm_05094; 3-hydroxyacyl-CoA dehydrogenase / enoyl-CoA hydratase / 3-hydroxybutyryl-CoA epimerase: Mycsm_05491.
- 2-Methylbut-2-enoyl-CoA <=> (S)-2-Methylbutanoyl-CoA. (S)-2-Methylbutanoyl-CoA + Acceptor <=> 2-Methylbut-2-enoyl-CoA + Reduced acceptor (R03172, EC 1.3.8.5, 1.3.8.7). Catalysed by acyl-CoA dehydrogenase: Mycsm_00059, Mycsm_00166, Mycsm_00261, Mycsm_00438, Mycsm_01554, Mycsm_01565, Mycsm_01958, Mycsm_04007, Mycsm_04168, Mycsm_04516, Mycsm_04527, Mycsm_04532, Mycsm_04647, Mycsm_04958, Mycsm_05267, Mycsm_06282; short-chain 2-methylacyl-CoA dehydrogenase: Mycsm_04392.
- 4-Hydroxyphenylethanol <=> 4-Hydroxyphenylacetaldehyde. 4-Hydroxyphenylethanol + NAD+ <=> 4-Hydroxyphenylacetaldehyde + NADH + H+ (R04304, EC 1.1.1.90). Catalysed by aryl-alcohol dehydrogenase: Mycsm_04695.
- O-1-Alk-1-enyl-2-acyl-sn-glycero-3-phosphoethanolamine <=> 1-Alkenyl-2-acylglycerol. O-1-Alk-1-enyl-2-acyl-sn-glycero-3-phosphoethanolamine + H2O <=> 1-Alkenyl-2-acylglycerol + Ethanolamine phosphate (R07381, EC 3.1.4.3). Catalysed by phospholipase C: Mycsm_02250.
- 3-(3-Hydroxyphenyl)propanoic acid <=> 3-(2,3-Dihydroxyphenyl)propanoate. 3-(3-Hydroxyphenyl)propanoic acid + Oxygen + NADH + H+ <=> 3-(2,3-Dihydroxyphenyl)propanoate + H2O + NAD+ (R06786, EC 1.14.13.127). Catalysed by 3-(3-hydroxy-phenyl)propionate hydroxylase: Mycsm_02399, Mycsm_04569.
- Phenylpropanoate <=> cis-3-(Carboxy-ethyl)-3,5-cyclo-hexadiene-1,2-diol. Phenylpropanoate + Oxygen + NADH + H+ <=> cis-3-(Carboxy-ethyl)-3,5-cyclo-hexadiene-1,2-diol + NAD+ (R06782, EC 1.14.12.19). Catalysed by 3-phenylpropionate/trans-cinnamate dioxygenase ferredoxin reductase component: Mycsm_00889, Mycsm_01990, Mycsm_03302; 3-phenylpropionate/trans-cinnamate dioxygenase subunit alpha: Mycsm_01912, Mycsm_01988; 3-phenylpropionate/trans-cinnamate dioxygenase ferredoxin component: Mycsm_01989, Mycsm_03751.
- cis-3-(Carboxy-ethyl)-3,5-cyclo-hexadiene-1,2-diol <=> 3-(2,3-Dihydroxyphenyl)propanoate. cis-3-(Carboxy-ethyl)-3,5-cyclo-hexadiene-1,2-diol + NAD+ <=> 3-(2,3-Dihydroxyphenyl)propanoate + NADH + H+ (R06784, EC 1.3.1.87). Catalysed by 2,3-dihydroxy-2,3-dihydrophenylpropionate dehydrogenase: Mycsm_01932, Mycsm_01993.
- 5-Hydroxyindoleacetaldehyde <=> 5-Hydroxyindoleacetate. 5-Hydroxyindoleacetaldehyde + NAD+ + H2O <=> 5-Hydroxyindoleacetate + H+ + NADH (R04903, EC 1.2.1.3). Catalysed by aldehyde dehydrogenase (NAD+): Mycsm_00051, Mycsm_00174, Mycsm_02123, Mycsm_02326, Mycsm_03185, Mycsm_04464, Mycsm_04699, Mycsm_05371, Mycsm_05677.
- 5-Hydroxykynurenamine <=> 4,6-Dihydroxyquinoline. 5-Hydroxykynurenamine + H2O + Oxygen <=> 4,6-Dihydroxyquinoline + Ammonia + Hydrogen peroxide + H2O (R04908, EC 1.4.3.4). Catalysed by monoamine oxidase: Mycsm_01520, Mycsm_05788, Mycsm_06308.
- 5-Hydroxykynurenamine <=> 5-Hydroxykynurenine. 5-Hydroxykynurenamine + CO2 <=> 5-Hydroxykynurenine (R04909, EC 4.1.1.28). Catalysed by aromatic-L-amino-acid/L-tryptophan decarboxylase: Mycsm_03421.
- Se-Methyl-L-selenocysteine <=> Methaneselenol. Se-Methyl-L-selenocysteine + H2O <=> Pyruvate + Ammonia + Methaneselenol (R09366, EC 4.4.1.1). Catalysed by cystathionine gamma-lyase: Mycsm_02264.
- L-Selenocysteine <=> L-Selenocystathionine. O-Phosphorylhomoserine + L-Selenocysteine <=> L-Selenocystathionine + Orthophosphate (R04944, EC 2.5.1.48). Catalysed by cystathionine gamma-synthase: Mycsm_05082.
- Selenohomocysteine <=> L-Selenomethionine. Selenohomocysteine + 5-Methyltetrahydropteroyltri-L-glutamate <=> L-Selenomethionine + Tetrahydropteroyltri-L-glutamate (R09365, EC 2.1.1.13). Catalysed by 5-methyltetrahydrofolate--homocysteine methyltransferase: Mycsm_03790.
- L-Selenomethionine <=> Methaneselenol. L-Selenomethionine + H2O <=> Methaneselenol + Ammonia + 2-Oxobutanoate (R04770, EC 4.4.1.1). Catalysed by cystathionine gamma-lyase: Mycsm_02264.
- L-Selenomethionine <=> Selenomethionyl-tRNA(Met). ATP + L-Selenomethionine + tRNA(Met) <=> AMP + Diphosphate + Selenomethionyl-tRNA(Met) (R04773, EC 6.1.1.10). Catalysed by methionyl-tRNA synthetase: Mycsm_05186.
- L-Selenocysteine <=> L-Selenocystathionine. O-Succinyl-L-homoserine + L-Selenocysteine <=> L-Selenocystathionine + Succinate (R04946, EC 2.5.1.48). Catalysed by cystathionine gamma-synthase: Mycsm_05082.
- trans-3-Chloroacrylic acid <=> trans-3-Chloroallyl aldehyde. trans-3-Chloroallyl aldehyde + H2O <=> trans-3-Chloroacrylic acid + 2 H+ (R05237, EC 1.2.1.3). Catalysed by aldehyde dehydrogenase (NAD+): Mycsm_00051, Mycsm_00174, Mycsm_02123, Mycsm_02326, Mycsm_03185, Mycsm_04464, Mycsm_04699, Mycsm_05371, Mycsm_05677.
- trans-3-Chloroallyl aldehyde <=> trans-3-Chloro-2-propene-1-ol. trans-3-Chloro-2-propene-1-ol + NAD+ <=> trans-3-Chloroallyl aldehyde + NADH + H+ (R05233, EC 1.1.1.1). Catalysed by S-(hydroxymethyl)glutathione dehydrogenase / alcohol dehydrogenase: Mycsm_00104, Mycsm_05684; alcohol dehydrogenase, propanol-preferring: Mycsm_01089, Mycsm_03293.
- trans-3-Chloro-2-propene-1-ol <=> trans-1,3-Dichloropropene. trans-1,3-Dichloropropene + H2O <=> trans-3-Chloro-2-propene-1-ol + Hydrochloric acid (R05367, EC 3.8.1.5). Catalysed by haloalkane dehalogenase: Mycsm_02742, Mycsm_06094.
- cis-3-Chloroacrylic acid <=> cis-3-Chloroallyl aldehyde. cis-3-Chloroallyl aldehyde + H2O <=> cis-3-Chloroacrylic acid + 2 H+ (R05238, EC 1.2.1.3). Catalysed by aldehyde dehydrogenase (NAD+): Mycsm_00051, Mycsm_00174, Mycsm_02123, Mycsm_02326, Mycsm_03185, Mycsm_04464, Mycsm_04699, Mycsm_05371, Mycsm_05677.
- cis-3-Chloroallyl aldehyde <=> cis-3-Chloro-2-propene-1-ol. cis-3-Chloro-2-propene-1-ol + NAD+ <=> cis-3-Chloroallyl aldehyde + NADH + H+ (R05234, EC 1.1.1.1). Catalysed by S-(hydroxymethyl)glutathione dehydrogenase / alcohol dehydrogenase: Mycsm_00104, Mycsm_05684; alcohol dehydrogenase, propanol-preferring: Mycsm_01089, Mycsm_03293.
- cis-3-Chloro-2-propene-1-ol <=> cis-1,3-Dichloropropene. cis-1,3-Dichloropropene + H2O <=> cis-3-Chloro-2-propene-1-ol + Hydrochloric acid (R05368, EC 3.8.1.5). Catalysed by haloalkane dehalogenase: Mycsm_02742, Mycsm_06094.
- Chloroacetic acid <=> Chloroacetaldehyde. Chloroacetaldehyde + NAD+ + H2O <=> Chloroacetic acid + NADH + H+ (R05286, EC 1.2.1.3). Catalysed by aldehyde dehydrogenase (NAD+): Mycsm_00051, Mycsm_00174, Mycsm_02123, Mycsm_02326, Mycsm_03185, Mycsm_04464, Mycsm_04699, Mycsm_05371, Mycsm_05677.
- 2-Chloroethanol <=> 1,2-Dichloroethane. 1,2-Dichloroethane + H2O <=> 2-Chloroethanol + Hydrochloric acid (R05284, EC 3.8.1.5). Catalysed by haloalkane dehalogenase: Mycsm_02742, Mycsm_06094.
- Chloroacetic acid <=> Glycolate. Chloroacetic acid + H2O <=> Glycolate + Hydrochloric acid (R05287, EC 3.8.1.2). Catalysed by 2-haloacid dehalogenase: Mycsm_00054.
- Adipyl-CoA <=> 5-Carboxy-2-pentenoyl-CoA. Adipyl-CoA + FAD <=> 5-Carboxy-2-pentenoyl-CoA + FADH2 (R06943, EC 1.3.99.-). Catalysed by acyl-CoA dehydrogenase: Mycsm_02091.
- 2-Chloromaleylacetate <=> 2-Maleylacetate. 2-Chloromaleylacetate + NADH <=> 2-Maleylacetate + NAD+ + Cl- (R05355, EC 1.3.1.32). Catalysed by maleylacetate reductase: Mycsm_06637.
- cis-2-Chloro-4-carboxymethylenebut-2-en-1,4-olide <=> 2-Chloromaleylacetate. cis-2-Chloro-4-carboxymethylenebut-2-en-1,4-olide + H2O <=> 2-Chloromaleylacetate (R05511, EC 3.1.1.45). Catalysed by carboxymethylenebutenolidase: Mycsm_02509, Mycsm_03346, Mycsm_03702.
- Biuret <=> Urea-1-carboxylate. Biuret + H2O <=> Urea-1-carboxylate + Ammonia (R05563, EC 3.5.1.84). Catalysed by biuret amidohydrolase: Mycsm_02130, Mycsm_03207.
- Cobalt-precorrin 3 <=> Cobalt-precorrin 4. Cobalt-precorrin 3 + S-Adenosyl-L-methionine <=> Cobalt-precorrin 4 + S-Adenosyl-L-homocysteine (R05809, EC 2.1.1.131). Catalysed by precorrin-2 C20-methyltransferase / precorrin-3B C17-methyltransferase: Mycsm_03714.
- L-Allothreonine <=> Glycine. L-Allothreonine <=> Glycine + Acetaldehyde (R06171, EC 4.1.2.48). Catalysed by threonine aldolase: Mycsm_06079.
- 4'-Hydroxyacetophenone <=> 4-Hydroxyphenyl acetate. 4'-Hydroxyacetophenone + NADPH + H+ + Oxygen <=> 4-Hydroxyphenyl acetate + NADP+ + H2O (R06892, EC 1.14.13.84). Catalysed by 4-hydroxyacetophenone monooxygenase: Mycsm_03363.
- 4-Fluorocatechol <=> 3-Fluoro-cis,cis-muconate. 4-Fluorocatechol + Oxygen <=> 3-Fluoro-cis,cis-muconate (R08115, EC 1.13.11.1). Catalysed by catechol 1,2-dioxygenase: Mycsm_01970.
- 4-Fluoromuconolactone <=> 2-Maleylacetate. 4-Fluoromuconolactone + H2O <=> 2-Maleylacetate + Hydrofluoric acid (R08121, EC 3.1.1.45). Catalysed by carboxymethylenebutenolidase: Mycsm_02509, Mycsm_03346, Mycsm_03702.
- 1D-chiro-Inositol <=> 1-Keto-D-chiro-inositol. 1D-chiro-Inositol + NAD+ <=> 1-Keto-D-chiro-inositol + NADH + H+ (R09951, EC 1.1.1.369). Catalysed by myo-inositol 2-dehydrogenase / D-chiro-inositol 1-dehydrogenase: Mycsm_04227, Mycsm_04245.
- Biotin sulfoxide <=> Biotin. Biotin sulfoxide + NADPH + H+ <=> Biotin + NADP+ + H2O (R10127, EC 1.-.-.-). Catalysed by biotin/methionine sulfoxide reductase: Mycsm_01897, Mycsm_02573.
- Propane <=> Propan-2-ol. Propane + NADH + H+ + Oxygen <=> Propan-2-ol + NAD+ + H2O (R10702, EC 1.14.13.227). Catalysed by propane 2-monooxygenase large subunit: Mycsm_01479; propane 2-monooxygenase small subunit: Mycsm_01477; propane monooxygenase reductase component: Mycsm_01478; propane monooxygenase coupling protein: Mycsm_01476.
- Propan-2-ol <=> Acetone. Propan-2-ol + NAD+ <=> Acetone + NADH + H+ (R10703, EC 1.1.1.-). Catalysed by NAD+-dependent secondary alcohol dehydrogenase Adh1: Mycsm_00812, Mycsm_01473.
- (S)-2-Aminobutanoate <=> 2-Oxobutanoate. (S)-2-Aminobutanoate + 2-Oxoglutarate <=> 2-Oxobutanoate + L-Glutamate (R10991, EC 2.6.1.42). Catalysed by branched-chain amino acid aminotransferase: Mycsm_00269, Mycsm_03913.
- (S)-2-Aminobutanoate <=> gamma-L-Glutamyl-L-2-aminobutyrate. ATP + L-Glutamate + (S)-2-Aminobutanoate <=> ADP + Orthophosphate + gamma-L-Glutamyl-L-2-aminobutyrate (R10993, EC 6.3.2.2). Catalysed by glutamate---cysteine ligase: Mycsm_06030.
- Bilirubin <=> Biliverdin. Bilirubin + Oxidised coenzyme F420-(gamma-Glu)n <=> Biliverdin + Reduced coenzyme F420-(gamma-Glu)n (R12481, EC 1.3.98.-). Catalysed by F420H(2)-dependent biliverdin reductase: Mycsm_03720.
- 1,3,4,6-Tetrachloro-1,4-cyclohexadiene + H2O <=> 2,4,5-Trichloro-2,5-cyclohexadiene-1-ol + Hydrochloric acid (R05369, EC 3.8.1.5). Catalysed by haloalkane dehalogenase: Mycsm_02742, Mycsm_06094.
- 2,4,5-Trichloro-2,5-cyclohexadiene-1-ol + H2O <=> 2,5-Dichloro-2,5-cyclohexadiene-1,4-diol + Hydrochloric acid (R05370, EC 3.8.1.5). Catalysed by haloalkane dehalogenase: Mycsm_02742, Mycsm_06094.

Other genes on the map:
- Mycsm_05075: NTF2 domain-containing protein [K01822; EC 5.3.3.1]
- Mycsm_05686: NTF2 domain-containing protein [K01822; EC 5.3.3.1]
- Mycsm_05758: ketosteroid isomerase-like protein [K01822; EC 5.3.3.1]
- Mycsm_04718: F0F1-type ATP synthase, alpha subunit [K02108]
- Mycsm_04715: ATP synthase, F0 subunit b/ATP synthase, F1 delta subunit [K02109]
- Mycsm_04716: F0F1-type ATP synthase, beta subunit [K02109]
- Mycsm_04717: ATP synthase F0 subcomplex C subunit [K02110]
- Mycsm_04714: ATP synthase F1 subcomplex alpha subunit [K02111; EC 7.1.2.2, 7.2.2.1]
- Mycsm_04712: ATP synthase, F1 beta subunit [K02112; EC 7.1.2.2, 7.2.2.1]
- Mycsm_04711: ATP synthase, F1 epsilon subunit [K02114]
- Mycsm_04713: ATP synthase F1 subcomplex gamma subunit [K02115]
- Mycsm_02185: cytochrome c oxidase, subunit I [K02274; EC 7.1.1.9]
- Mycsm_03575: cytochrome c oxidase, subunit I [K02274; EC 7.1.1.9]
- Mycsm_03902: heme/copper-type cytochrome/quinol oxidase, subunit 2 [K02275; EC 7.1.1.9]
- Mycsm_03895: heme/copper-type cytochrome/quinol oxidase, subunit 3 [K02276; EC 7.1.1.9]
- Mycsm_01697: glucosamine-6-phosphate isomerase [K02564; EC 3.5.99.6]
- Mycsm_04157: ferredoxin [K02639]
- Mycsm_04494: ferredoxin [K02639]
- Mycsm_03867: cell division protein FtsI/penicillin-binding protein 2 [K03587; EC 3.4.16.4]
- Mycsm_06997: Transglycosylase [K03814; EC 2.4.99.28]
- Mycsm_00045: NADH dehydrogenase, FAD-containing subunit [K03885; EC 1.6.5.9]
- Mycsm_01190: NADH dehydrogenase, FAD-containing subunit [K03885; EC 1.6.5.9]
- Mycsm_03201: NADH dehydrogenase, FAD-containing subunit [K03885; EC 1.6.5.9]
- Mycsm_03285: NADH dehydrogenase, FAD-containing subunit [K03885; EC 1.6.5.9]
- Mycsm_03522: NADH dehydrogenase, FAD-containing subunit [K03885; EC 1.6.5.9]
- Mycsm_04365: NADH dehydrogenase, FAD-containing subunit [K03885; EC 1.6.5.9]
- Mycsm_05203: NADH dehydrogenase, FAD-containing subunit [K03885; EC 1.6.5.9]
- Mycsm_03896: cytochrome c, mono- and diheme variants family [K03889; EC 7.1.1.8]
- Mycsm_03897: Rieske Fe-S protein [K03890; EC 7.1.1.8]
- Mycsm_03898: cytochrome b subunit of the bc complex [K03891; EC 7.1.1.8]
- Mycsm_00022: cell division protein FtsI/penicillin-binding protein 2 [K05364]
- Mycsm_01193: D-alanyl-D-alanine carboxypeptidase [K07258; EC 3.4.16.4]
- Mycsm_02301: D-alanyl-D-alanine carboxypeptidase [K07258; EC 3.4.16.4]
- Mycsm_02302: D-alanyl-D-alanine carboxypeptidase [K07258; EC 3.4.16.4]
- Mycsm_05934: D-alanyl-D-alanine carboxypeptidase (penicillin-binding protein 4) [K07259; EC 3.4.16.4, 3.4.21.-]
- Mycsm_04894: D-alanyl-D-alanine carboxypeptidase [K07260; EC 3.4.17.14]
- Mycsm_06179: PMT family glycosyltransferase, 4-amino-4-deoxy-L-arabinose transferase [K13686; EC 2.4.2.46]
- Mycsm_06194: hypothetical protein [K13687; EC 2.4.2.-]
- Mycsm_00306: putative membrane protein [K14340; EC 2.4.1.-]
- Mycsm_03054: putative membrane protein [K14340; EC 2.4.1.-]
- Mycsm_00496: Phosphoesterase family protein [K21302; EC 3.1.3.64]
- Mycsm_00770: fatty acid desaturase [K22769; EC 1.14.19.-]
- Mycsm_01298: fatty acid desaturase [K22769; EC 1.14.19.-]
- Mycsm_01405: fatty acid desaturase [K22769; EC 1.14.19.-]
- Mycsm_01591: fatty acid desaturase [K22769; EC 1.14.19.-]
- Mycsm_01868: fatty acid desaturase [K22769; EC 1.14.19.-]
- Mycsm_01297: flavodoxin reductase family protein [K22770]
- Mycsm_01404: flavodoxin reductase family protein [K22770]
- Mycsm_03901: Cytochrome c oxidase subunit IV [K27109; EC 7.1.1.9]

Modules complete in this genome:
- Valine/isoleucine biosynthesis, pyruvate => valine / 2-oxobutanoate => isoleucine (M00019)
- Serine biosynthesis, glycerate-3P => serine (M00020)
- Shikimate pathway, phosphoenolpyruvate + erythrose-4P => chorismate (M00022)
- GABA (gamma-Aminobutyrate) shunt (M00027)
- C10-C20 isoprenoid biosynthesis, bacteria (M00364)
- C10-C20 isoprenoid biosynthesis, archaea (M00365)
- Histidine biosynthesis, PRPP => histidine (M00026)
- Ornithine biosynthesis, glutamate => ornithine (M00028)
- Methionine degradation (M00035)
- De novo purine biosynthesis, PRPP + glutamine => IMP (M00048)
- Adenine ribonucleotide biosynthesis, IMP => ADP,ATP (M00049)
- Guanine ribonucleotide biosynthesis, IMP => GDP,GTP (M00050)
- Pyrimidine ribonucleotide biosynthesis, UMP => UDP/UTP,CDP/CTP (M00052)
- Polyamine biosynthesis, arginine => ornithine => putrescine (M00134)
- Deoxyribonucleotide biosynthesis, ADP/GDP/CDP/UDP => dATP/dGTP/dCTP/dUTP (M00053)
- beta-Oxidation, acyl-CoA synthesis (M00086)
- Cysteine biosynthesis, homocysteine + serine => cysteine (M00338)
- NADH:quinone oxidoreductase, prokaryotes (M00144)
- Succinate dehydrogenase, prokaryotes (M00149)
- Citrate cycle, first carbon oxidation, oxaloacetate => 2-oxoglutarate (M00010)
- Citrate cycle, second carbon oxidation, 2-oxoglutarate => oxaloacetate (M00011)
- Glyoxylate cycle (M00012)
- Glycolysis, core module involving three-carbon compounds (M00002)
- Gluconeogenesis, oxaloacetate => fructose-6P (M00003)
- Pentose phosphate pathway (Pentose phosphate cycle) (M00004)
- PRPP biosynthesis, ribose-5P => PRPP (M00005)
- Pentose phosphate pathway, oxidative phase, glucose-6P => ribulose-5P (M00006)
- Glycolysis (Embden-Meyerhof pathway), glucose => pyruvate (M00001)
- NAD biosynthesis, aspartate => quinolinate => NAD (M00115)
- Pantothenate biosynthesis, valine/L-aspartate => pantothenate (M00119)
- Pentose phosphate pathway, non-oxidative phase, fructose-6P => ribose-5P (M00007)
- Citrate cycle (TCA cycle, Krebs cycle) (M00009)
- Proline biosynthesis, glutamate => proline (M00015)
- Lysine biosynthesis, succinyl-DAP pathway, aspartate => lysine (M00016)
- Threonine biosynthesis, aspartate => homoserine => threonine (M00018)
- Coenzyme A biosynthesis, pantothenate => CoA (M00120)
- Cobalamin biosynthesis, cobyrinate a,c-diamide => cobalamin (M00122)
- Biotin biosynthesis, pimeloyl-ACP/CoA => biotin (M00123)
- C5 isoprenoid biosynthesis, non-mevalonate pathway (M00096)
- Lycopene biosynthesis, geranylgeranyl-PP => lycopene (M00097)
- Acylglycerol degradation (M00098)
- Propanoyl-CoA metabolism, propanoyl-CoA => succinyl-CoA (M00741)
- Assimilatory sulfate reduction, sulfate => H2S (M00176)
- Trans-cinnamate degradation, trans-cinnamate => acetyl-CoA (M00545)
- Cytochrome bc1 complex respiratory unit (M00151)
- Cytochrome c oxidase, prokaryotes (M00155)
- UDP-Glc biosynthesis, Glc => UDP-Glc (M00549)
- Betaine biosynthesis, choline => betaine (M00555)
- Glycine cleavage system (M00621)
- Galactose degradation, Leloir pathway, galactose => alpha-D-glucose-1P (M00632)
- UDP-Gal biosynthesis, Gal => UDP-Gal (M00554)
- Isoleucine biosynthesis, threonine => 2-oxobutanoate => isoleucine (M00570)
- F-type ATPase, prokaryotes and chloroplasts (M00157)
- Phosphate acetyltransferase-acetate kinase pathway, acetyl-CoA => acetate (M00579)
- Leucine biosynthesis, 2-oxoisovalerate => 2-oxoisocaproate (M00432)
- Fatty acid biosynthesis, initiation (M00082)
- Fatty acid biosynthesis, elongation (M00083)
- CAM (Crassulacean acid metabolism), dark (M00168)
- Pyruvate oxidation, pyruvate => acetyl-CoA (M00307)
- beta-Oxidation (M00087)
- Phosphatidylethanolamine (PE) biosynthesis, PA => PS => PE (M00093)
- Arginine biosynthesis, ornithine => arginine (M00844)
- Siroheme biosynthesis, glutamyl-tRNA => siroheme (M00846)
- dTDP-L-Rha biosynthesis, Glc-1P => dTDP-L-Rha (M00793)
- Glycogen biosynthesis, glucose-1P => glycogen/starch (M00854)
- Lipoic acid biosynthesis, plants and bacteria, octanoyl-ACP => dihydrolipoyl-E2/H (M00881)
- Pyrimidine deoxyribonucleotide biosynthesis, UDP => dTTP (M00938)
- Proline degradation, proline => glutamate (M00970)
- Proline metabolism (M00972)
- Heme biosynthesis, bacteria, glutamyl-tRNA => coproporphyrin III => heme (M00926)
- UDP-GlcNAc biosynthesis, prokaryotes, Fru-6P => UDP-GlcNAc (M00909)
- Pyridoxal phosphate biosynthesis, R5P + glyceraldehyde-3P + glutamine => pyridoxal-P (M00916)
- UDP-MurNAc biosynthesis, Fru-6P => UDP-MurNAc (M00995)
- GDP-L-Fuc biosynthesis, GDP-Man => GDP-L-Fuc (M01016)
- UDP-GlcA/GalA biosynthesis, UDP-Glc => UDP-GlcA => UDP-GalA (M00999)
- Ergothioneine biosynthesis, bacteria, histidine => ergothioneine (M01062)
- Ornithine-ammonia cycle (M00978)
- Galactofuranan biosynthesis, decaprenyl phosphate + UDP-GlcNAc (+ dTDP-Rha/UDP-Galf) => GL-5 (M00888)
- Mycolic acid biosynthesis, meromycolic acid + alpha-carboxyacyl-CoA + trehalose => TMM => TDM/mAGP/GMM (M00887)
- UDP-Galf biosynthesis, UDP-Glc => UDP-Galf (M01004)
- GDP-Man biosynthesis, Fru-6P => GDP-Man (M01000)
- Sulfur reduction, sulfur => sulfide (M00986)

Related pathways:
- Glycolysis / Gluconeogenesis; Citrate cycle (TCA cycle); Pentose phosphate pathway; Pentose and glucuronate interconversions; Fructose and mannose metabolism; Galactose metabolism; Ascorbate and aldarate metabolism; Fatty acid biosynthesis; Fatty acid degradation; Steroid biosynthesis; Secondary bile acid biosynthesis; Ubiquinone and other terpenoid-quinone biosynthesis; Oxidative phosphorylation; Arginine biosynthesis; Purine metabolism; Pyrimidine metabolism; Alanine, aspartate and glutamate metabolism; Glycine, serine and threonine metabolism; Monobactam biosynthesis; Cysteine and methionine metabolism; Valine, leucine and isoleucine degradation; Valine, leucine and isoleucine biosynthesis; Lysine biosynthesis; Lysine degradation; Arginine and proline metabolism; Carbapenem biosynthesis; Histidine metabolism; Tyrosine metabolism; Phenylalanine metabolism; Chlorocyclohexane and chlorobenzene degradation; Benzoate degradation; Fluorobenzoate degradation; Tryptophan metabolism; Phenylalanine, tyrosine and tryptophan biosynthesis; Novobiocin biosynthesis; Phenazine biosynthesis; beta-Alanine metabolism; Taurine and hypotaurine metabolism; Selenocompound metabolism; Cyanoamino acid metabolism; D-Amino acid metabolism; Glutathione metabolism; Starch and sucrose metabolism; Other types of O-glycan biosynthesis; Mannose type O-glycan biosynthesis; Amino sugar and nucleotide sugar metabolism; Streptomycin biosynthesis; Polyketide sugar unit biosynthesis; Acarbose and validamycin biosynthesis; Lipopolysaccharide biosynthesis; O-Antigen nucleotide sugar biosynthesis; O-Antigen repeat unit biosynthesis; Exopolysaccharide biosynthesis; Peptidoglycan biosynthesis; Teichoic acid biosynthesis; Glycerolipid metabolism; Inositol phosphate metabolism; Glycerophospholipid metabolism; Ether lipid metabolism; Lipoarabinomannan (LAM) biosynthesis; Arabinogalactan biosynthesis - Mycobacterium; alpha-Linolenic acid metabolism; Sphingolipid metabolism; Pyruvate metabolism; Dioxin degradation; Xylene degradation; Toluene degradation; Chloroalkane and chloroalkene degradation; Naphthalene degradation; Aminobenzoate degradation; Glyoxylate and dicarboxylate metabolism; Nitrotoluene degradation; Propanoate metabolism; Styrene degradation; Butanoate metabolism; C5-Branched dibasic acid metabolism; One carbon pool by folate; Methane metabolism; Carbon fixation by Calvin cycle; Other carbon fixation pathways; Thiamine metabolism; Riboflavin metabolism; Vitamin B6 metabolism; Nicotinate and nicotinamide metabolism; Pantothenate and CoA biosynthesis; Biotin metabolism; Lipoic acid metabolism; Folate biosynthesis; Atrazine degradation; Porphyrin metabolism; Terpenoid backbone biosynthesis; Limonene degradation; Carotenoid biosynthesis; Pinene, camphor and geraniol degradation; Nitrogen metabolism; Sulfur metabolism; Caprolactam degradation; Drug metabolism - other enzymes; Steroid degradation; Biosynthesis of unsaturated fatty acids; Biosynthesis of vancomycin group antibiotics; Biosynthesis of type II polyketide products; Biosynthesis of enediyne antibiotics
